target_model_temp_malcoa (kaist-sbml/gem): Porphyrin and chlorophyll metabolism
Organism: an organism or community that the file does not name
5 reactions and 10 genes.

- Cob(I)yrinate a,c diamide + ATP <=> Adenosyl cobyrinate diamide + Inorganic triphosphate in the cytoplasm. ATP:cob(I)yrinic acid-a,c-diamide Cobeta-adenosyltransferase, encoded by SVEN_RS24970.
- Adenosyl cobinamide + H2O <=> adenosyl-cobyric acid + (R)-1-Aminopropan-2-ol in the cytoplasm. adenosylcobinamide amidohydrolase, encoded by SVEN_RS04510.
- magnesium + Protoporphyrin + H2O + ATP <=> Mg-protoporphyrin IX + 3 H+ + ADP + Phosphate in the cytoplasm. Magnesium-protoporphyrin IX chelatase, encoded by SVEN_RS07340 or SVEN_RS13615.
- Cobalt-sirohydrochlorin + 2 H+ <=> sirohydrochlorin + Co2+ in the cytoplasm. sirohydrochlorin cobalt-lyase, encoded by SVEN_RS15065 or SVEN_RS11115.
- biliverdin(2-) + 3 H2O + Globin + Fe3+ + FAD + carbon monoxide(1+) <=> Hemoglobin + 3 O2 + FADH2 in the cytoplasm. Hemoglobin:oxygen oxidoreductase (alpha-methylene-oxydizing, hydroxylating), encoded by SVEN_RS35660 or SVEN_RS09590 or SVEN_RS18645 or SVEN_RS10065.